assimilatory sulfate reduction II in an organism or community that the file does not name
Subsystem of Mada85 (Talon-Jost/SynCom), a genome-scale metabolic model of an organism or community that the file does not name. It holds 4 reactions and 4 genes.

reaction | equation | compartment | EC | gene rule | PMID
rxn00379_c0: ATP:sulfate adenylyltransferase | ATP + Sulfate <=> PPi + APS | cytosol | 2.7.7.4 | gnl_DSMZ_unitig_0_quiver_consensus_785268_783973 and gnl_DSMZ_unitig_0_quiver_consensus_786236_785331 | -
rxn03983_c0: AMP,sulfite:glutathione-disulfide oxidoreductase (adenosine-5'-phosphosulfate-forming) | 2 GSH + APS => H+ + Oxidized glutathione + AMP + Sulfite | cytosol | 1.8.4.9 | gnl_DSMZ_unitig_0_quiver_consensus_1700151_1699546 | -
rxn05902_c0: sulphite reductase | 6 H+ + Sulfite + 6 Reducedferredoxin => 3 H2O + H2S + 6 Oxidizedferredoxin | cytosol | 1.8.7.1 | gnl_DSMZ_unitig_0_quiver_consensus_1701905_1700283 | -
rxn03373_c0: ATP:selenate adenylyltransferase | ATP + Selenate => PPi + H+ + Adenylylselenate | cytosol | 2.7.7.4 | gnl_DSMZ_unitig_0_quiver_consensus_785268_783973 and gnl_DSMZ_unitig_0_quiver_consensus_786236_785331 | -